Methionine and cysteine metabolism in Escherichia coli cloneA i1
Subsystem of AGORA2 Escherichia coli cloneA i1, a genome-scale metabolic model of Escherichia coli cloneA i1, version 2.01. It holds 29 reactions and 38 genes.

1. homoserine O-succinyltransferase (HSST), EC 2.3.1.46
   L-homoserine + Succinyl-CoA -> CoA + O-Succinyl-L-homoserine  (cytosol)
   Genes: 993513.3.4267.peg
   MetaNetX MNXR3051

2. O-succinylhomoserine lyase reversible (SHSL1r), EC 4.2.99.9
   L-cysteine + O-Succinyl-L-homoserine <-> L-cystathionine + H+ + Succinate  (cytosol)
   Genes: WP_000197200.1 or I01_RS02305
   MetaNetX MNXR15065

3. cystathionine b-lyase (CYSTL), EC 4.4.1.8
   L-cystathionine + H2O -> L-homocysteine + Ammonium + Pyruvate  (cytosol)
   Genes: 993513.3.3196_18.peg
   MetaNetX MNXR93712

4. Adenosylhomocysteinase (AHC), EC 3.3.1.1
   S-Adenosyl-L-homocysteine + H2O <-> Adenosine + L-homocysteine  (cytosol)
   Genes: I01_RS02815
   MetaNetX MNXR578

5. Cystathionine Beta-Synthase (CYSTS), EC 4.2.1.22
   L-homocysteine + L-serine -> L-cystathionine + H2O  (cytosol)
   Genes: 993513.3.2525_5.peg or 993513.3.2531_7.peg
   Rhea 10115; KEGG R01290; MetaNetX MNXR97019

6. Methionine Synthase (METS), EC 2.1.1.13
   5-Methyltetrahydrofolate + L-homocysteine -> H+ + L-methionine + 5,6,7,8-Tetrahydrofolate  (cytosol)
   Genes: 993513.3.4274.peg
   Rhea 11175; KEGG R00946; MetaNetX MNXR101481

7. Methionine Adenosyltransferase (METAT), EC 2.5.1.6
   ATP + H2O + L-methionine -> S-Adenosyl-L-methionine + phosphate + Diphosphate  (cytosol)
   Genes: I01_RS07385 or I01_RS01230
   Rhea 21083; KEGG R00177; MetaNetX MNXR101407

8. Methyltransferase (5MTHCYST), EC 2.1.1.-
   5 Methyltetrahydropteroyltri L glutamate + S-Adenosyl-L-homocysteine + H+ <-> S-Adenosyl-L-methionine + Tetrahydropteroyltri L glutamate  (cytosol)
   Genes: WP_000153955.1 or I01_RS02890
   MetaNetX MNXR29256

9. S-adenosyl-L-methionine:(S)-coclaurine-N-methyltransferase (AMETCMT)
   S-Adenosyl-L-methionine + (S)-Coclaurine <-> S-Adenosyl-L-homocysteine + H+ + (S)-N-Methylcoclaurine  (cytosol)
   Genes: I01_RS14230 or WP_001286586.1

10. S-adenosylhomocysteine nucleosidase reversible (AHCYSNS_r), EC 3.2.2.9
   S-Adenosyl-L-homocysteine + H2O <-> Adenine + S-Ribosyl-L-homocysteine  (cytosol)
   Genes: I01_RS20035 and I01_RS20035
   MetaNetX MNXR579

11. S-ribosylhomocysteine cleavage enzyme (RHCCE), EC 4.4.1.21
   S-Ribosyl-L-homocysteine -> 4,5-dihydroxy-2,3-pentanedione + L-homocysteine  (cytosol)
   Genes: I01_RS08605 or WP_001130211.1
   MetaNetX MNXR4623

12. 5 methyltetrahydropteroyltriglutamate homocysteine S methyltransferase (MTHPTGHM), EC 2.1.1.14
   5 Methyltetrahydropteroyltri L glutamate + L-homocysteine -> L-methionine + Tetrahydropteroyltri L glutamate  (cytosol)
   Genes: 993513.3.4062_18.peg
   MetaNetX MNXR7613

13. methionine g lyase (METGL), EC 4.4.1.11
   H2O + L-methionine -> 2-Oxobutanoate + Methanethiol + Ammonium  (cytosol)
   Genes: I01_RS12490
   MetaNetX MNXR83302

14. O-succinylhomoserine lyase (elimination), reversible (SHSL4r), EC 4.2.99.9
   H2O + O-Succinyl-L-homoserine <-> 2-Oxobutanoate + H+ + Ammonium + Succinate  (cytosol)
   Genes: WP_000197200.1 or I01_RS02305
   MetaNetX MNXR84197

15. L-methionine methanethiol-lyase (METML)
   L-methionine <-> 2-Aminobut-2-enoate + Methanethiol  (cytosol)
   Genes: I01_RS12490

16. L-methionine-S-oxide reductase, reversible (METSOXR1r), EC 1.8.4.13, 1.8.4.14
   L-Methionine Sulfoxide + Reduced thioredoxin <-> H2O + L-methionine + Oxidized thioredoxin  (cytosol)
   Genes: I01_RS00770
   MetaNetX MNXR83306

17. cysteine synthase (Thiosulfate) (CYSS3r), EC 2.5.1.47
   O-Acetyl-L-serine + Reduced thioredoxin + thiosulfate(2-) <-> Acetate + L-cysteine + H+ + Sulfite + Oxidized thioredoxin  (cytosol)
   Genes: I01_RS09650
   MetaNetX MNXR82091

18. Cysteine Desulfhydrase (CYSDS), EC 4.4.1.1
   L-cysteine + H2O -> Hydrogen sulfide + Ammonium + Pyruvate  (cytosol)
   Genes: I01_RS06735 or WP_000763935.1
   MetaNetX MNXR82085

19. cysteine synthase (CYSS), EC 2.5.1.47
   O-Acetyl-L-serine + Hydrogen sulfide -> Acetate + L-cysteine + H+  (cytosol)
   Genes: 993513.3.2525_5.peg or 993513.3.2531_7.peg
   MetaNetX MNXR30965

20. O-Acetyl-L-homoserine succinate-lyase (adding cysteine) (METB1), EC 2.5.1.48
   O-Acetyl-L-homoserine + L-cysteine -> Acetate + L-cystathionine + H+  (cytosol)
   Genes: 993513.3.4192.peg
   MetaNetX MNXR79604

21. 3-sulfolactate bisulfite-lyase (SLBSL)
   3-Sulfolactate <-> H+ + Pyruvate + Sulfite  (cytosol)
   Genes: I01_RS13740 or WP_001237802.1

22. 3-Mercaptopyruvate:Cyanide Sulfurtransferase (HMR_6515), EC 2.8.1.2
   3-mercaptopyruvate + Sulfite -> Pyruvate + thiosulfate(2-)  (cytosol)
   Genes: WP_000951218.1 or I01_RS17555
   Rhea 21743; KEGG R03105

23. S-adenosyl-L-methionine:S-adenosyl-L-methionine 3-amino-3-carboxypropyltransferase (AMTH3A3CPT)
   3 S-Adenosyl-L-methionine <-> 3 5-Methylthioadenosine + 4 H+ + Nicotianamine  (cytosol)
   Genes: I01_RS09650

24. 3-Mercaptolactate:NAD+ Oxidoreductase (MCLOR), EC 1.1.1.27
   3-Mercaptolactate + NAD+ <-> H+ + 3-mercaptopyruvate + NADH  (cytosol)
   Genes: I01_RS03905
   MetaNetX MNXR69411

25. 3-Mercaptopyruvate Sulfurtransferase (MCPST), EC 2.8.1.2
   hydrogen cyanide + 3-mercaptopyruvate -> H+ + Pyruvate + thiocyanate  (cytosol)
   Genes: WP_000951218.1 or I01_RS17555
   KEGG R03106; MetaNetX MNXR101422

26. RE3009C
   Phosphoadenosine phosphosulfate + Reduced thioredoxin -> 2 H+ + adenosine 3,5-bismonophosphate(4-) + Sulfite + Oxidized thioredoxin  (cytosol)
   Genes: (unknown gene and I01_RS08300) or (WP_000534662.1 or WP_000526507.1)
   MetaNetX MNXR83571

27. Serine acetyltransferase (EC 2.3.1.30) (SERATi)
   Acetyl-CoA + L-serine -> O-Acetyl-L-serine + CoA  (cytosol)
   Genes: 993513.3.355_4.peg or 993513.3.3836_1.peg
   MetaNetX MNXR4808

28. 2-keto-4-methylthiobutyrate transamination (UNK3), EC 2.6.1.5, 2.6.1.57
   2-keto-4-methylthiobutyrate + L-glutamate -> 2-Oxoglutarate + L-methionine  (cytosol)
   Genes: I01_RS18225
   KEGG R07396; MetaNetX MNXR95923

29. L-Serine Ammonia-Lyase Ec:4.3.1.17 (r0060)
   L-serine -> Ammonium + Pyruvate  (cytosol)
   Genes: WP_000622122.1 or ((I01_RS06185 or I01_RS12960) and (I01_RS06185 or I01_RS12960))
   MetaNetX MNXR84190

Genes: WP_000153955.1, I01_RS02890, I01_RS02815, I01_RS20035, I01_RS14230, WP_001286586.1, I01_RS09650, I01_RS06735, WP_000763935.1, 993513.3.2525_5.peg, 993513.3.2531_7.peg, 993513.3.3196_18.peg, WP_000951218.1, I01_RS17555, 993513.3.4267.peg, I01_RS03905, I01_RS07385, I01_RS01230, 993513.3.4192.peg, I01_RS12490, 993513.3.4274.peg, I01_RS00770, 993513.3.4062_18.peg, I01_RS08300, WP_000534662.1, WP_000526507.1, I01_RS08605, WP_001130211.1, 993513.3.355_4.peg, 993513.3.3836_1.peg, WP_000197200.1, I01_RS02305, I01_RS13740, WP_001237802.1, I01_RS18225, WP_000622122.1, I01_RS06185, I01_RS12960